A KEGG organism pathway
Organism: Actinobacillus pleuropneumoniae JL03 (serotype 3) (Prokaryotes > Bacteria > other Gammaproteobacteria > Actinobacillus)
Genes are placed on KEGG's reference pathway by orthology. The organism may not use every step.

## Reaction sequence 1
1. 5-Phospho-alpha-D-ribose 1-diphosphate + L-Glutamine => 5-Phosphoribosylamine. 5-Phosphoribosylamine + Diphosphate + L-Glutamate <=> L-Glutamine + 5-Phospho-alpha-D-ribose 1-diphosphate + H2O (R01072, EC 2.4.2.14). Catalysed by amidophosphoribosyltransferase: purF (APJL_0450).
2. 5-Phosphoribosylamine => 5'-Phosphoribosylglycinamide. ATP + 5-Phosphoribosylamine + Glycine <=> ADP + Orthophosphate + 5'-Phosphoribosylglycinamide (R04144, EC 6.3.4.13). Catalysed by phosphoribosylamine---glycine ligase: purD (APJL_1193).
3. 5'-Phosphoribosylglycinamide => 5'-Phosphoribosyl-N-formylglycinamide. Formate + ATP + 5'-Phosphoribosylglycinamide <=> ADP + Orthophosphate + 5'-Phosphoribosyl-N-formylglycinamide (R06974, EC 6.3.1.21). Catalysed by phosphoribosylglycinamide formyltransferase 2: purT2 (APJL_1125).
4. 5'-Phosphoribosyl-N-formylglycinamide => 2-(Formamido)-N1-(5'-phosphoribosyl)acetamidine. ATP + 5'-Phosphoribosyl-N-formylglycinamide + L-Glutamine + H2O <=> ADP + Orthophosphate + 2-(Formamido)-N1-(5'-phosphoribosyl)acetamidine + L-Glutamate (R04463, EC 6.3.5.3). Catalysed by phosphoribosylformylglycinamidine synthase: purL (APJL_1714).
5. 2-(Formamido)-N1-(5'-phosphoribosyl)acetamidine => Aminoimidazole ribotide. ATP + 2-(Formamido)-N1-(5'-phosphoribosyl)acetamidine <=> ADP + Orthophosphate + Aminoimidazole ribotide (R04208, EC 6.3.3.1). Catalysed by phosphoribosylformylglycinamidine cyclo-ligase: purM (APJL_1109).
6. Aminoimidazole ribotide => 5-Carboxyamino-1-(5-phospho-D-ribosyl)imidazole. ATP + Aminoimidazole ribotide + HCO3- <=> ADP + Orthophosphate + 5-Carboxyamino-1-(5-phospho-D-ribosyl)imidazole (R07404, EC 6.3.4.18). Catalysed by 5-(carboxyamino)imidazole ribonucleotide synthase: purK (APJL_0651).
7. 5-Carboxyamino-1-(5-phospho-D-ribosyl)imidazole <=> 1-(5-Phospho-D-ribosyl)-5-amino-4-imidazolecarboxylate (R07405, EC 5.4.99.18). Catalysed by 5-(carboxyamino)imidazole ribonucleotide mutase: purE (APJL_0649).
8. 1-(5-Phospho-D-ribosyl)-5-amino-4-imidazolecarboxylate <=> 1-(5'-Phosphoribosyl)-5-amino-4-(N-succinocarboxamide)-imidazole. ATP + 1-(5-Phospho-D-ribosyl)-5-amino-4-imidazolecarboxylate + L-Aspartate <=> ADP + Orthophosphate + 1-(5'-Phosphoribosyl)-5-amino-4-(N-succinocarboxamide)-imidazole (R04591, EC 6.3.2.6). Catalysed by phosphoribosylaminoimidazole-succinocarboxamide synthase: purC (APJL_2068).
9. 1-(5'-Phosphoribosyl)-5-amino-4-(N-succinocarboxamide)-imidazole <=> 1-(5'-Phosphoribosyl)-5-amino-4-imidazolecarboxamide. 1-(5'-Phosphoribosyl)-5-amino-4-(N-succinocarboxamide)-imidazole <=> Fumarate + 1-(5'-Phosphoribosyl)-5-amino-4-imidazolecarboxamide (R04559, EC 4.3.2.2). Catalysed by adenylosuccinate lyase: purB (APJL_0831).
10. 1-(5'-Phosphoribosyl)-5-amino-4-imidazolecarboxamide => 1-(5'-Phosphoribosyl)-5-formamido-4-imidazolecarboxamide. 10-Formyltetrahydrofolate + 1-(5'-Phosphoribosyl)-5-amino-4-imidazolecarboxamide <=> Tetrahydrofolate + 1-(5'-Phosphoribosyl)-5-formamido-4-imidazolecarboxamide (R04560, EC 2.1.2.3). Catalysed by phosphoribosylaminoimidazolecarboxamide formyltransferase / IMP cyclohydrolase: purH (APJL_0971).
11. 1-(5'-Phosphoribosyl)-5-formamido-4-imidazolecarboxamide <=> IMP. IMP + H2O <=> 1-(5'-Phosphoribosyl)-5-formamido-4-imidazolecarboxamide (R01127, EC 3.5.4.10). Catalysed by phosphoribosylaminoimidazolecarboxamide formyltransferase / IMP cyclohydrolase: purH.

## Reaction sequence 2
1. IMP => Xanthosine 5'-phosphate. IMP + NAD+ + H2O <=> Xanthosine 5'-phosphate + NADH + H+ (R01130, EC 1.1.1.205). Catalysed by IMP dehydrogenase: guaB (APJL_0587).
2. Xanthosine 5'-phosphate => GMP. ATP + Xanthosine 5'-phosphate + Ammonia <=> AMP + Diphosphate + GMP (R01230, EC 6.3.5.2). Catalysed by GMP synthase (glutamine-hydrolysing): guaA (APJL_0585). Alternatively: ATP + Xanthosine 5'-phosphate + L-Glutamine + H2O <=> AMP + Diphosphate + GMP + L-Glutamate (R01231, EC 6.3.5.2). Catalysed by GMP synthase (glutamine-hydrolysing): guaA.
3. GMP <=> GDP. ATP + GMP <=> ADP + GDP (R00332, EC 2.7.4.8). Catalysed by guanylate kinase: gmk (APJL_0264).
4. GDP <=> GTP. ATP + GDP <=> ADP + GTP (R00330, EC 2.7.4.6). Catalysed by nucleoside-diphosphate kinase: ndk (APJL_0367).

## Reaction sequence 3
1. IMP => N6-(1,2-Dicarboxyethyl)-AMP. GTP + IMP + L-Aspartate <=> GDP + Orthophosphate + N6-(1,2-Dicarboxyethyl)-AMP (R01135, EC 6.3.4.4). Catalysed by adenylosuccinate synthase: purA (APJL_1091).
2. N6-(1,2-Dicarboxyethyl)-AMP => AMP. N6-(1,2-Dicarboxyethyl)-AMP <=> Fumarate + AMP (R01083, EC 4.3.2.2). Catalysed by adenylosuccinate lyase: purB.
3. AMP <=> ADP. ATP + AMP <=> 2 ADP (R00127, EC 2.7.4.3). Catalysed by adenylate kinase: adk (APJL_1311).
4. ADP <=> ATP. ATP + NDP <=> ADP + Nucleoside triphosphate (R00331, EC 2.7.4.6). Catalysed by nucleoside-diphosphate kinase: ndk.

## Reaction sequence 4
1. ADP => dADP. dADP + Thioredoxin disulfide + H2O <=> Thioredoxin + ADP (R02017, EC 1.17.4.1). Catalysed by ribonucleoside-diphosphate reductase alpha chain: nrdA (APJL_1009), nrdA_1 (APJL_0149); ribonucleoside-diphosphate reductase beta chain: nrdB_1 (APJL_0148), nrdB (APJL_1010).
2. dADP <=> dATP. ATP + dADP <=> ADP + dATP (R01137, EC 2.7.4.6). Catalysed by nucleoside-diphosphate kinase: ndk.
3. New starting compound: GDP => dGDP. dGDP + Thioredoxin disulfide + H2O <=> GDP + Thioredoxin (R02019, EC 1.17.4.1). Catalysed by ribonucleoside-diphosphate reductase alpha chain: nrdA, nrdA_1; ribonucleoside-diphosphate reductase beta chain: nrdB_1, nrdB.
4. dGDP <=> dGTP. ATP + dGDP <=> ADP + dGTP (R01857, EC 2.7.4.6). Catalysed by nucleoside-diphosphate kinase: ndk.
5. New starting compound: CDP => dCDP. dCDP + Thioredoxin disulfide + H2O <=> Thioredoxin + CDP (R02024, EC 1.17.4.1). Catalysed by ribonucleoside-diphosphate reductase alpha chain: nrdA, nrdA_1; ribonucleoside-diphosphate reductase beta chain: nrdB_1, nrdB.
6. dCDP => dCTP. ATP + dCDP <=> ADP + dCTP (R02326, EC 2.7.4.6). Catalysed by nucleoside-diphosphate kinase: ndk.
7. New starting compound: UDP => dUDP. dUDP + Thioredoxin disulfide + H2O <=> Thioredoxin + UDP (R02018, EC 1.17.4.1). Catalysed by ribonucleoside-diphosphate reductase alpha chain: nrdA, nrdA_1; ribonucleoside-diphosphate reductase beta chain: nrdB_1, nrdB.
8. dUDP => dUTP. ATP + dUDP <=> ADP + dUTP (R02331, EC 2.7.4.6). Catalysed by nucleoside-diphosphate kinase: ndk.

## Reaction sequence 5 (genes listed for only part of it)
1. AMP => IMP. Reaction R00181. No gene is listed for this step.
2. IMP => Inosine. IMP + H2O <=> Inosine + Orthophosphate (R01126, EC 3.1.3.5). Catalysed by 5'/3'-nucleotidase: surE (APJL_1974); 5'-nucleotidase / UDP-sugar diphosphatase: APJL_0771.
3. From the substrate of step 1: AMP => Adenosine. AMP + H2O <=> Adenosine + Orthophosphate (R00183, EC 3.1.3.5). Catalysed by 5'/3'-nucleotidase: surE; 5'-nucleotidase / UDP-sugar diphosphatase: APJL_0771.
4. Adenosine => Inosine. Adenosine + H2O <=> Inosine + Ammonia (R01560, EC 3.5.4.4). Catalysed by purine-nucleoside/S-methyl-5'-thioadenosine phosphorylase / adenosine deaminase: APJL_0456.
5. Inosine <=> Hypoxanthine. Inosine + Orthophosphate <=> Hypoxanthine + alpha-D-Ribose 1-phosphate (R01863, EC 2.4.2.1). Catalysed by purine-nucleoside phosphorylase: deoD (APJL_1032); purine-nucleoside/S-methyl-5'-thioadenosine phosphorylase / adenosine deaminase: APJL_0456.
6. Hypoxanthine => Xanthine. Reaction R01768 or R01769. No gene is listed for this step.
7. Xanthine => Urate. Reaction R02103 or R02107. No gene is listed for this step.

## Reaction sequence 6 (genes listed for only part of it)
1. GMP => Guanosine. GMP + H2O <=> Guanosine + Orthophosphate (R01227, EC 3.1.3.5). Catalysed by 5'/3'-nucleotidase: surE; 5'-nucleotidase / UDP-sugar diphosphatase: APJL_0771.
2. Guanosine <=> Guanine. Guanosine + Orthophosphate <=> Guanine + alpha-D-Ribose 1-phosphate (R02147, EC 2.4.2.1). Catalysed by purine-nucleoside phosphorylase: deoD; purine-nucleoside/S-methyl-5'-thioadenosine phosphorylase / adenosine deaminase: APJL_0456.
3. Guanine => Xanthine. Reaction R01676. No gene is listed for this step.
4. Xanthine => Urate. Reaction R02103 or R02107. No gene is listed for this step.

## Further reactions
* 5-Hydroxyisourate => 5-Hydroxy-2-oxo-4-ureido-2,5-dihydro-1H-imidazole-5-carboxylate. 5-Hydroxyisourate + H2O <=> 5-Hydroxy-2-oxo-4-ureido-2,5-dihydro-1H-imidazole-5-carboxylate (R06601, EC 3.5.2.17). Catalysed by 5-hydroxyisourate hydrolase: APJL_0825.
* D-Ribose 5-phosphate => 5-Phospho-alpha-D-ribose 1-diphosphate. ATP + D-Ribose 5-phosphate <=> AMP + 5-Phospho-alpha-D-ribose 1-diphosphate (R01049, EC 2.7.6.1). Catalysed by ribose-phosphate pyrophosphokinase: prsA (APJL_0778).
* 1-(5'-Phosphoribosyl)-5-amino-4-imidazolecarboxamide <=> 5-Amino-4-imidazolecarboxyamide. 1-(5'-Phosphoribosyl)-5-amino-4-imidazolecarboxamide + Diphosphate <=> 5-Amino-4-imidazolecarboxyamide + 5-Phospho-alpha-D-ribose 1-diphosphate (R04378, EC 2.4.2.7). Catalysed by adenine phosphoribosyltransferase: apt (APJL_0274).
* AMP => Adenine. AMP + H2O <=> Adenine + D-Ribose 5-phosphate (R00182, EC 3.2.2.4). Catalysed by pyrimidine/purine-5'-nucleotide nucleosidase: APJL_0146.
* Hypoxanthine => IMP. IMP + Diphosphate <=> Hypoxanthine + 5-Phospho-alpha-D-ribose 1-diphosphate (R01132, EC 2.4.2.8). Catalysed by hypoxanthine phosphoribosyltransferase: hpt (APJL_0678).
* Adenine <=> Deoxyadenosine. Deoxyadenosine + Orthophosphate <=> Adenine + 2-Deoxy-D-ribose 1-phosphate (R02557, EC 2.4.2.1). Catalysed by purine-nucleoside phosphorylase: deoD.
* dAMP <=> dADP. ATP + dAMP <=> ADP + dADP (R01547, EC 2.7.4.3). Catalysed by adenylate kinase: adk.
* dAMP <=> Deoxyadenosine. dAMP + H2O <=> Deoxyadenosine + Orthophosphate (R02088, EC 3.1.3.5). Catalysed by 5'/3'-nucleotidase: surE; 5'-nucleotidase / UDP-sugar diphosphatase: APJL_0771.
* Deoxyinosine <=> Hypoxanthine. Deoxyinosine + Orthophosphate <=> Hypoxanthine + 2-Deoxy-D-ribose 1-phosphate (R02748, EC 2.4.2.1). Catalysed by purine-nucleoside phosphorylase: deoD.
* AMP <=> Adenine. AMP + Diphosphate <=> Adenine + 5-Phospho-alpha-D-ribose 1-diphosphate (R00190, EC 2.4.2.7). Catalysed by adenine phosphoribosyltransferase: apt.
* Adenosine <=> Adenine. Adenosine + Orthophosphate <=> Adenine + alpha-D-Ribose 1-phosphate (R01561, EC 2.4.2.1). Catalysed by purine-nucleoside phosphorylase: deoD; purine-nucleoside/S-methyl-5'-thioadenosine phosphorylase / adenosine deaminase: APJL_0456.
* Xanthine => Xanthosine 5'-phosphate. Xanthosine 5'-phosphate + Diphosphate <=> Xanthine + 5-Phospho-alpha-D-ribose 1-diphosphate (R02142, EC 2.4.2.22, 2.4.2.8). Catalysed by hypoxanthine phosphoribosyltransferase: hpt; xanthine phosphoribosyltransferase: gpt (APJL_0263).
* Xanthosine 5'-phosphate => Xanthosine. Xanthosine 5'-phosphate + H2O <=> Xanthosine + Orthophosphate (R02719, EC 3.1.3.5). Catalysed by 5'/3'-nucleotidase: surE; 5'-nucleotidase / UDP-sugar diphosphatase: APJL_0771.
* Xanthosine <=> Xanthine. Xanthosine + Orthophosphate <=> Xanthine + alpha-D-Ribose 1-phosphate (R02297, EC 2.4.2.1). Catalysed by purine-nucleoside phosphorylase: deoD.
* Urea => HCO3- + Ammonia. Urea + 2 H2O <=> HCO3- + 2 Ammonia (R13420, EC 3.5.1.5). Catalysed by urease subunit alpha: ureC (APJL_1649); urease subunit beta: ureB (APJL_1650); urease subunit gamma: ureA (APJL_1651).
* Carbamoyl phosphate => HCO3- + Ammonia. ATP + Ammonia + HCO3- <=> ADP + Carbamoyl phosphate + H2O (R00150, EC 2.7.2.2). Catalysed by carbamate kinase: arcC (APJL_1332).
* P1,P4-Bis(5'-adenosyl)tetraphosphate => ADP. P1,P4-Bis(5'-adenosyl)tetraphosphate + H2O <=> 2 ADP (R00125, EC 3.6.1.41). Catalysed by bis(5'-nucleosyl)-tetraphosphatase (symmetrical): apaH (APJL_0762).
* ATP => AMP. ATP + H2O <=> AMP + Diphosphate (R00087, EC 3.6.1.9). Catalysed by nucleoside triphosphate diphosphatase: mazG (APJL_0624).
* ATP => 3',5'-Cyclic AMP. ATP <=> 3',5'-Cyclic AMP + Diphosphate (R00089, EC 4.6.1.1). Catalysed by adenylate cyclase, class 1: cyaA (APJL_1072).
* 3',5'-Cyclic AMP => AMP. 3',5'-Cyclic AMP + H2O <=> AMP (R00191, EC 3.1.4.53). Catalysed by 3',5'-cyclic-AMP phosphodiesterase: icc (APJL_1988).
* ATP => dATP. ATP + Formate <=> dATP + CO2 + H2O (R11634, EC 1.1.98.6). Catalysed by ribonucleoside-triphosphate reductase (formate): APJL_0164.
* Guanine => GMP. GMP + Diphosphate <=> Guanine + 5-Phospho-alpha-D-ribose 1-diphosphate (R01229, EC 2.4.2.22, 2.4.2.8). Catalysed by hypoxanthine phosphoribosyltransferase: hpt; xanthine phosphoribosyltransferase: gpt.
* dGTP => dGMP. dGTP + H2O <=> dGMP + Diphosphate (R01855, EC 3.6.1.-). Catalysed by XTP/dITP diphosphohydrolase: APJL_0491.
* dGMP <=> Deoxyguanosine. dGMP + H2O <=> Deoxyguanosine + Orthophosphate (R01968, EC 3.1.3.5). Catalysed by 5'/3'-nucleotidase: surE; 5'-nucleotidase / UDP-sugar diphosphatase: APJL_0771.
* dGMP <=> dGDP. ATP + dGMP <=> ADP + dGDP (R02090, EC 2.7.4.8). Catalysed by guanylate kinase: gmk.
* N6-Succino-2-amino-2'-deoxyadenylate => dZMP. N6-Succino-2-amino-2'-deoxyadenylate <=> dZMP + Fumarate (R12851, EC 4.3.2.2). Catalysed by adenylosuccinate lyase: purB.
* dZMP => dZDP. dZMP + ATP <=> dZDP + ADP (R12852, EC 2.7.4.8). Catalysed by guanylate kinase: gmk.
* dZDP => dZTP. dZDP + ATP <=> dZTP + ADP (R12853, EC 2.7.4.6). Catalysed by nucleoside-diphosphate kinase: ndk.
* Deoxyguanosine <=> Guanine. Deoxyguanosine + Orthophosphate <=> Guanine + 2-Deoxy-D-ribose 1-phosphate (R01969, EC 2.4.2.1). Catalysed by purine-nucleoside phosphorylase: deoD.
* dGTP => Deoxyguanosine. dGTP + H2O <=> Deoxyguanosine + Triphosphate (R01856, EC 3.1.5.1). Catalysed by dGTPase: dgt (APJL_0328).
* GTP => GMP. GTP + H2O <=> GMP + Diphosphate (R00426, EC 3.6.1.9). Catalysed by nucleoside triphosphate diphosphatase: mazG.
* GTP => Guanosine 3'-diphosphate 5'-triphosphate. ATP + GTP <=> AMP + Guanosine 3'-diphosphate 5'-triphosphate (R00429, EC 2.7.6.5). Catalysed by GTP diphosphokinase / guanosine-3',5'-bis(diphosphate) 3'-diphosphatase: spoT (APJL_1861).
* Guanosine 3'-diphosphate 5'-triphosphate <=> Guanosine 3',5'-bis(diphosphate). Guanosine 3'-diphosphate 5'-triphosphate + H2O <=> Guanosine 3',5'-bis(diphosphate) + Orthophosphate (R03409, EC 3.6.1.11, 3.6.1.40). Catalysed by exopolyphosphatase / guanosine-5'-triphosphate,3'-diphosphate pyrophosphatase: ppx (APJL_0707).
* Guanosine 3',5'-bis(diphosphate) <=> GDP. Guanosine 3',5'-bis(diphosphate) + H2O <=> GDP + Diphosphate (R00336, EC 3.1.7.2). Catalysed by GTP diphosphokinase / guanosine-3',5'-bis(diphosphate) 3'-diphosphatase: spoT.
* GTP => 3',5'-Cyclic GMP. GTP <=> 3',5'-Cyclic GMP + Diphosphate (R00434, EC 4.6.1.1). Catalysed by adenylate cyclase, class 1: cyaA.
* GTP => dGTP. GTP + Formate <=> dGTP + CO2 + H2O (R11633, EC 1.1.98.6). Catalysed by ribonucleoside-triphosphate reductase (formate): APJL_0164.
* IDP <=> ITP. ATP + IDP <=> ADP + ITP (R00722, EC 2.7.4.6). Catalysed by nucleoside-diphosphate kinase: ndk.
* ITP => IMP. ITP + H2O <=> IMP + Diphosphate (R00720, EC 3.6.1.66). Catalysed by XTP/dITP diphosphohydrolase: APJL_0491; nucleoside triphosphate diphosphatase: mazG.
* ADP-ribose => D-Ribose 5-phosphate. ADP-ribose + H2O <=> AMP + D-Ribose 5-phosphate (R01054, EC 3.6.1.13, 3.6.1.-). Catalysed by ADP-ribose diphosphatase: APJL_1989; ADP compounds hydrolase: APJL_1326.
* XTP => Xanthosine 5'-phosphate. XTP + H2O <=> Xanthosine 5'-phosphate + Diphosphate (R02720, EC 3.6.1.66). Catalysed by XTP/dITP diphosphohydrolase: APJL_0491.
* dIDP <=> dITP. ATP + dIDP <=> ADP + dITP (R03530, EC 2.7.4.6). Catalysed by nucleoside-diphosphate kinase: ndk.
* dITP => 2'-Deoxyinosine 5'-phosphate. dITP + H2O <=> 2'-Deoxyinosine 5'-phosphate + Diphosphate (R03531, EC 3.6.1.66). Catalysed by XTP/dITP diphosphohydrolase: APJL_0491.
* 2',3'-Cyclic AMP => 3'-AMP. 2',3'-Cyclic AMP + H2O <=> 3'-AMP (R03537, EC 3.1.4.16). Catalysed by 2',3'-cyclic-nucleotide 2'-phosphodiesterase / 3'-nucleotidase: ushA (APJL_0637), APJL_1779.
* 3'-AMP => Adenosine. 3'-AMP + H2O <=> Adenosine + Orthophosphate (R01562, EC 3.1.3.6). Catalysed by 2',3'-cyclic-nucleotide 2'-phosphodiesterase / 3'-nucleotidase: ushA, APJL_1779; 5'/3'-nucleotidase: surE.
* 2',3'-Cyclic GMP => Guanosine 3'-phosphate. 2',3'-Cyclic GMP + H2O <=> Guanosine 3'-phosphate (R05135, EC 3.1.4.16). Catalysed by 2',3'-cyclic-nucleotide 2'-phosphodiesterase / 3'-nucleotidase: ushA, APJL_1779.
* Guanosine 3'-phosphate => Guanosine. Guanosine 3'-phosphate + H2O <=> Guanosine + Orthophosphate (R02148, EC 3.1.3.6). Catalysed by 2',3'-cyclic-nucleotide 2'-phosphodiesterase / 3'-nucleotidase: ushA, APJL_1779; 5'/3'-nucleotidase: surE.
* Sulfate => Adenylyl sulfate. ATP + Sulfate <=> Diphosphate + Adenylyl sulfate (R00529, EC 2.7.7.4). Catalysed by sulfate adenylyltransferase subunit 1: cysN (APJL_1883); sulfate adenylyltransferase subunit 2: cysD (APJL_1884).

This pathway is Purine metabolism - Actinobacillus pleuropneumoniae JL03 (serotype 3).
KEGG pathway apj00230
Class: Metabolism > Nucleotide metabolism

## Modules complete in this genome
* De novo purine biosynthesis, PRPP + glutamine => IMP (M00048)
* Adenine ribonucleotide biosynthesis, IMP => ADP,ATP (M00049)
* Guanine ribonucleotide biosynthesis, IMP => GDP,GTP (M00050)
* Deoxyribonucleotide biosynthesis, ADP/GDP/CDP/UDP => dATP/dGTP/dCTP/dUTP (M00053)
* PRPP biosynthesis, ribose-5P => PRPP (M00005)
